v1 (niazchebuet/mazie_CH): Reactions with no subsystem (part 5 of 94)
Organism: Zea mays
2256 reactions and 3193 genes.

- Glutathione + Hypoglycin → Cys-Gly + Hypoglycin B in the  Mesophyll plastid. MR00606[q], encoded by LOC100285102 or LOC103641332 or LOC100285102 or LOC100382312 or LOC100285102 or LOC100279323 or LOC100285102 or LOC103629592 or LOC100285102 or GRMZM2G476049 or LOC100285102 or LOC100274487 or LOC100285102 or LOC100383560 or LOC100285102 or LOC100277481 or LOC100285102 or LOC100279398 or LOC100285102 or LOC103650909 or LOC100285102 or AC198700.2_FGP004 or LOC100285102 or GRMZM2G703211 or LOC100285102 or LOC100279257 or LOC100285102 or LOC103641384 or LOC100285102 or LOC103641384 or LOC100285102 or LOC100383730 or LOC100285102 or LOC100283089 or LOC100285102 or LOC100276512 or LOC100285102 or LOC103634830 or LOC100285102 or LOC103634998 or LOC100285102 or LOC100304289 or LOC100285102 or LOC100382205 or LOC100285102 or LOC103637385 or LOC100285102 or LOC103636636 or LOC100285102 or LOC100280976 or LOC100285102 or LOC100280328 or LOC100285102 or LOC103629688 or LOC100285102 or LOC100285881 or LOC100285102 or GRMZM2G310758 or LOC100285102 or LOC100283124 or LOC100285102 or LOC100193034 or LOC100285102 or LOC103630716 or LOC100285102 or LOC103627795 or LOC100285102 or LOC542010 or LOC100285102 or LOC100194371 or LOC100285102 or LOC103651195 or LOC100285102 or LOC100192490 or LOC100285102 or LOC100281461 or LOC100285102 or LOC100382878 or LOC100285102 or LOC100281180 or LOC100285102 or LOC100216976 or LOC103641332 or LOC100382312 or LOC103641332 or LOC100279323 or LOC103641332 or LOC103629592 or LOC103641332 or GRMZM2G476049 or LOC103641332 or LOC100274487 or LOC103641332 or LOC100383560 or LOC103641332 or LOC100277481 or LOC103641332 or LOC100279398 or LOC103641332 or LOC103650909 or LOC103641332 or AC198700.2_FGP004 or LOC103641332 or GRMZM2G703211 or LOC103641332 or LOC100279257 or LOC103641332 or LOC103641384 or LOC103641332 or LOC103641384 or LOC103641332 or LOC100383730 or LOC103641332 or LOC100283089 or LOC103641332 or LOC100276512 or LOC103641332 or LOC103634830 or LOC103641332 or LOC103634998 or LOC103641332 or LOC100304289 or LOC103641332 or LOC100382205 or LOC103641332 or LOC103637385 or LOC103641332 or LOC103636636 or LOC103641332 or LOC100280976 or LOC103641332 or LOC100280328 or LOC103641332 or LOC103629688 or LOC103641332 or LOC100285881 or LOC103641332 or GRMZM2G310758 or LOC103641332 or LOC100283124 or LOC103641332 or LOC100193034 or LOC103641332 or LOC103630716 or LOC103641332 or LOC103627795 or LOC103641332 or LOC542010 or LOC103641332 or LOC100194371 or LOC103641332 or LOC103651195 or LOC103641332 or LOC100192490 or LOC103641332 or LOC100281461 or LOC103641332 or LOC100382878 or LOC103641332 or LOC100281180 or LOC103641332 or LOC100216976 or LOC100382312 or LOC100279323 or LOC100382312 or LOC103629592 or LOC100382312 or GRMZM2G476049 or LOC100382312 or LOC100274487 or LOC100382312 or LOC100383560 or LOC100382312 or LOC100277481 or LOC100382312 or LOC100279398 or LOC100382312 or LOC103650909 or LOC100382312 or AC198700.2_FGP004 or LOC100382312 or GRMZM2G703211 or LOC100382312 or LOC100279257 or LOC100382312 or LOC103641384 or LOC100382312 or LOC103641384 or LOC100382312 or LOC100383730 or LOC100382312 or LOC100283089 or LOC100382312 or LOC100276512 or LOC100382312 or LOC103634830 or LOC100382312 or LOC103634998 or LOC100382312 or LOC100304289 or LOC100382312 or LOC100382205 or LOC100382312 or LOC103637385 or LOC100382312 or LOC103636636 or LOC100382312 or LOC100280976 or LOC100382312 or LOC100280328 or LOC100382312 or LOC103629688 or LOC100382312 or LOC100285881 or LOC100382312 or GRMZM2G310758 or LOC100382312 or LOC100283124 or LOC100382312 or LOC100193034 or LOC100382312 or LOC103630716 or LOC100382312 or LOC103627795 or LOC100382312 or LOC542010 or LOC100382312 or LOC100194371 or LOC100382312 or LOC103651195 or LOC100382312 or LOC100192490 or LOC100382312 or LOC100281461 or LOC100382312 or LOC100382878 or LOC100382312 or LOC100281180 or LOC100382312 or LOC100216976 or LOC100279323 or LOC103629592 or LOC100279323 or GRMZM2G476049 or LOC100279323 or LOC100274487 or LOC100279323 or LOC100383560 or LOC100279323 or LOC100277481 or LOC100279323 or LOC100279398 or LOC100279323 or LOC103650909 or LOC100279323 or AC198700.2_FGP004 or LOC100279323 or GRMZM2G703211 or LOC100279323 or LOC100279257 or LOC100279323 or LOC103641384 or LOC100279323 or LOC103641384 or LOC100279323 or LOC100383730 or LOC100279323 or LOC100283089 or LOC100279323 or LOC100276512 or LOC100279323 or LOC103634830 or LOC100279323 or LOC103634998 or LOC100279323 or LOC100304289 or LOC100279323 or LOC100382205 or LOC100279323 or LOC103637385 or LOC100279323 or LOC103636636 or LOC100279323 or LOC100280976 or LOC100279323 or LOC100280328 or LOC100279323 or LOC103629688 or LOC100279323 or LOC100285881 or LOC100279323 or GRMZM2G310758 or LOC100279323 or LOC100283124 or LOC100279323 or LOC100193034 or LOC100279323 or LOC103630716 or LOC100279323 or LOC103627795 or LOC100279323 or LOC542010 or LOC100279323 or LOC100194371 or LOC100279323 or LOC103651195 or LOC100279323 or LOC100192490 or LOC100279323 or LOC100281461 or LOC100279323 or LOC100382878 or LOC100279323 or LOC100281180 or LOC100279323 or LOC100216976 or LOC103629592 or GRMZM2G476049 or LOC103629592 or LOC100274487 or LOC103629592 or LOC100383560 or LOC103629592 or LOC100277481 or LOC103629592 or LOC100279398 or LOC103629592 or LOC103650909 or LOC103629592 or AC198700.2_FGP004 or LOC103629592 or GRMZM2G703211 or LOC103629592 or LOC100279257 or LOC103629592 or LOC103641384 or LOC103629592 or LOC103641384 or LOC103629592 or LOC100383730 or LOC103629592 or LOC100283089 or LOC103629592 or LOC100276512 or LOC103629592 or LOC103634830 or LOC103629592 or LOC103634998 or LOC103629592 or LOC100304289 or LOC103629592 or LOC100382205 or LOC103629592 or LOC103637385 or LOC103629592 or LOC103636636 or LOC103629592 or LOC100280976 or LOC103629592 or LOC100280328 or LOC103629592 or LOC103629688 or LOC103629592 or LOC100285881 or LOC103629592 or GRMZM2G310758 or LOC103629592 or LOC100283124 or LOC103629592 or LOC100193034 or LOC103629592 or LOC103630716 or LOC103629592 or LOC103627795 or LOC103629592 or LOC542010 or LOC103629592 or LOC100194371 or LOC103629592 or LOC103651195 or LOC103629592 or LOC100192490 or LOC103629592 or LOC100281461 or LOC103629592 or LOC100382878 or LOC103629592 or LOC100281180 or LOC103629592 or LOC100216976 or GRMZM2G476049 or LOC100274487 or GRMZM2G476049 or LOC100383560 or GRMZM2G476049 or LOC100277481 or GRMZM2G476049 or LOC100279398 or GRMZM2G476049 or LOC103650909 or GRMZM2G476049 or AC198700.2_FGP004 or GRMZM2G476049 or GRMZM2G703211 or GRMZM2G476049 or LOC100279257 or GRMZM2G476049 or LOC103641384 or GRMZM2G476049 or LOC103641384 or GRMZM2G476049 or LOC100383730 or GRMZM2G476049 or LOC100283089 or GRMZM2G476049 or LOC100276512 or GRMZM2G476049 or LOC103634830 or GRMZM2G476049 or LOC103634998 or GRMZM2G476049 or LOC100304289 or GRMZM2G476049 or LOC100382205 or GRMZM2G476049 or LOC103637385 or GRMZM2G476049 or LOC103636636 or GRMZM2G476049 or LOC100280976 or GRMZM2G476049 or LOC100280328 or GRMZM2G476049 or LOC103629688 or GRMZM2G476049 or LOC100285881 or GRMZM2G476049 or GRMZM2G310758 or GRMZM2G476049 or LOC100283124 or GRMZM2G476049 or LOC100193034 or GRMZM2G476049 or LOC103630716 or GRMZM2G476049 or LOC103627795 or GRMZM2G476049 or LOC542010 or GRMZM2G476049 or LOC100194371 or GRMZM2G476049 or LOC103651195 or GRMZM2G476049 or LOC100192490 or GRMZM2G476049 or LOC100281461 or GRMZM2G476049 or LOC100382878 or GRMZM2G476049 or LOC100281180 or GRMZM2G476049 or LOC100216976 or LOC100274487 or LOC100383560 or LOC100274487 or LOC100277481 or LOC100274487 or LOC100279398 or LOC100274487 or LOC103650909 or LOC100274487 or AC198700.2_FGP004 or LOC100274487 or GRMZM2G703211 or LOC100274487 or LOC100279257 or LOC100274487 or LOC103641384 or LOC100274487 or LOC103641384 or LOC100274487 or LOC100383730 or LOC100274487 or LOC100283089 or LOC100274487 or LOC100276512 or LOC100274487 or LOC103634830 or LOC100274487 or LOC103634998 or LOC100274487 or LOC100304289 or LOC100274487 or LOC100382205 or LOC100274487 or LOC103637385 or LOC100274487 or LOC103636636 or LOC100274487 or LOC100280976 or LOC100274487 or LOC100280328 or LOC100274487 or LOC103629688 or LOC100274487 or LOC100285881 or LOC100274487 or GRMZM2G310758 or LOC100274487 or LOC100283124 or LOC100274487 or LOC100193034 or LOC100274487 or LOC103630716 or LOC100274487 or LOC103627795 or LOC100274487 or LOC542010 or LOC100274487 or LOC100194371 or LOC100274487 or LOC103651195 or LOC100274487 or LOC100192490 or LOC100274487 or LOC100281461 or LOC100274487 or LOC100382878 or LOC100274487 or LOC100281180 or LOC100274487 or LOC100216976 or LOC100383560 or LOC100277481 or LOC100383560 or LOC100279398 or LOC100383560 or LOC103650909 or LOC100383560 or AC198700.2_FGP004 or LOC100383560 or GRMZM2G703211 or LOC100383560 or LOC100279257 or LOC100383560 or LOC103641384 or LOC100383560 or LOC103641384 or LOC100383560 or LOC100383730 or LOC100383560 or LOC100283089 or LOC100383560 or LOC100276512 or LOC100383560 or LOC103634830 or LOC100383560 or LOC103634998 or LOC100383560 or LOC100304289 or LOC100383560 or LOC100382205 or LOC100383560 or LOC103637385 or LOC100383560 or LOC103636636 or LOC100383560 or LOC100280976 or LOC100383560 or LOC100280328 or LOC100383560 or LOC103629688 or LOC100383560 or LOC100285881 or LOC100383560 or GRMZM2G310758 or LOC100383560 or LOC100283124 or LOC100383560 or LOC100193034 or LOC100383560 or LOC103630716 or LOC100383560 or LOC103627795 or LOC100383560 or LOC542010 or LOC100383560 or LOC100194371 or LOC100383560 or LOC103651195 or LOC100383560 or LOC100192490 or LOC100383560 or LOC100281461 or LOC100383560 or LOC100382878 or LOC100383560 or LOC100281180 or LOC100383560 or LOC100216976 or LOC100277481 or LOC100279398 or LOC100277481 or LOC103650909 or LOC100277481 or AC198700.2_FGP004 or LOC100277481 or GRMZM2G703211 or LOC100277481 or LOC100279257 or LOC100277481 or LOC103641384 or LOC100277481 or LOC103641384 or LOC100277481 or LOC100383730 or LOC100277481 or LOC100283089 or LOC100277481 or LOC100276512 or LOC100277481 or LOC103634830 or LOC100277481 or LOC103634998 or LOC100277481 or LOC100304289 or LOC100277481 or LOC100382205 or LOC100277481 or LOC103637385 or LOC100277481 or LOC103636636 or LOC100277481 or LOC100280976 or LOC100277481 or LOC100280328 or LOC100277481 or LOC103629688 or LOC100277481 or LOC100285881 or LOC100277481 or GRMZM2G310758 or LOC100277481 or LOC100283124 or LOC100277481 or LOC100193034 or LOC100277481 or LOC103630716 or LOC100277481 or LOC103627795 or LOC100277481 or LOC542010 or LOC100277481 or LOC100194371 or LOC100277481 or LOC103651195 or LOC100277481 or LOC100192490 or LOC100277481 or LOC100281461 or LOC100277481 or LOC100382878 or LOC100277481 or LOC100281180 or LOC100277481 or LOC100216976 or LOC100279398 or LOC103650909 or LOC100279398 or AC198700.2_FGP004 or LOC100279398 or GRMZM2G703211 or LOC100279398 or LOC100279257 or LOC100279398 or LOC103641384 or LOC100279398 or LOC103641384 or LOC100279398 or LOC100383730 or LOC100279398 or LOC100283089 or LOC100279398 or LOC100276512 or LOC100279398 or LOC103634830 or LOC100279398 or LOC103634998 or LOC100279398 or LOC100304289 or LOC100279398 or LOC100382205 or LOC100279398 or LOC103637385 or LOC100279398 or LOC103636636 or LOC100279398 or LOC100280976 or LOC100279398 or LOC100280328 or LOC100279398 or LOC103629688 or LOC100279398 or LOC100285881 or LOC100279398 or GRMZM2G310758 or LOC100279398 or LOC100283124 or LOC100279398 or LOC100193034 or LOC100279398 or LOC103630716 or LOC100279398 or LOC103627795 or LOC100279398 or LOC542010 or LOC100279398 or LOC100194371 or LOC100279398 or LOC103651195 or LOC100279398 or LOC100192490 or LOC100279398 or LOC100281461 or LOC100279398 or LOC100382878 or LOC100279398 or LOC100281180 or LOC100279398 or LOC100216976 or LOC103650909 or AC198700.2_FGP004 or LOC103650909 or GRMZM2G703211 or LOC103650909 or LOC100279257 or LOC103650909 or LOC103641384 or LOC103650909 or LOC103641384 or LOC103650909 or LOC100383730 or LOC103650909 or LOC100283089 or LOC103650909 or LOC100276512 or LOC103650909 or LOC103634830 or LOC103650909 or LOC103634998 or LOC103650909 or LOC100304289 or LOC103650909 or LOC100382205 or LOC103650909 or LOC103637385 or LOC103650909 or LOC103636636 or LOC103650909 or LOC100280976 or LOC103650909 or LOC100280328 or LOC103650909 or LOC103629688 or LOC103650909 or LOC100285881 or LOC103650909 or GRMZM2G310758 or LOC103650909 or LOC100283124 or LOC103650909 or LOC100193034 or LOC103650909 or LOC103630716 or LOC103650909 or LOC103627795 or LOC103650909 or LOC542010 or LOC103650909 or LOC100194371 or LOC103650909 or LOC103651195 or LOC103650909 or LOC100192490 or LOC103650909 or LOC100281461 or LOC103650909 or LOC100382878 or LOC103650909 or LOC100281180 or LOC103650909 or LOC100216976 or AC198700.2_FGP004 or GRMZM2G703211 or AC198700.2_FGP004 or LOC100279257 or AC198700.2_FGP004 or LOC103641384 or AC198700.2_FGP004 or LOC103641384 or AC198700.2_FGP004 or LOC100383730 or AC198700.2_FGP004 or LOC100283089 or AC198700.2_FGP004 or LOC100276512 or AC198700.2_FGP004 or LOC103634830 or AC198700.2_FGP004 or LOC103634998 or AC198700.2_FGP004 or LOC100304289 or AC198700.2_FGP004 or LOC100382205 or AC198700.2_FGP004 or LOC103637385 or AC198700.2_FGP004 or LOC103636636 or AC198700.2_FGP004 or LOC100280976 or AC198700.2_FGP004 or LOC100280328 or AC198700.2_FGP004 or LOC103629688 or AC198700.2_FGP004 or LOC100285881 or AC198700.2_FGP004 or GRMZM2G310758 or AC198700.2_FGP004 or LOC100283124 or AC198700.2_FGP004 or LOC100193034 or AC198700.2_FGP004 or LOC103630716 or AC198700.2_FGP004 or LOC103627795 or AC198700.2_FGP004 or LOC542010 or AC198700.2_FGP004 or LOC100194371 or AC198700.2_FGP004 or LOC103651195 or AC198700.2_FGP004 or LOC100192490 or AC198700.2_FGP004 or LOC100281461 or AC198700.2_FGP004 or LOC100382878 or AC198700.2_FGP004 or LOC100281180 or AC198700.2_FGP004 or LOC100216976 or GRMZM2G703211 or LOC100279257 or GRMZM2G703211 or LOC103641384 or GRMZM2G703211 or LOC103641384 or GRMZM2G703211 or LOC100383730 or GRMZM2G703211 or LOC100283089 or GRMZM2G703211 or LOC100276512 or GRMZM2G703211 or LOC103634830 or GRMZM2G703211 or LOC103634998 or GRMZM2G703211 or LOC100304289 or GRMZM2G703211 or LOC100382205 or GRMZM2G703211 or LOC103637385 or GRMZM2G703211 or LOC103636636 or GRMZM2G703211 or LOC100280976 or GRMZM2G703211 or LOC100280328 or GRMZM2G703211 or LOC103629688 or GRMZM2G703211 or LOC100285881 or GRMZM2G703211 or GRMZM2G310758 or GRMZM2G703211 or LOC100283124 or GRMZM2G703211 or LOC100193034 or GRMZM2G703211 or LOC103630716 or GRMZM2G703211 or LOC103627795 or GRMZM2G703211 or LOC542010 or GRMZM2G703211 or LOC100194371 or GRMZM2G703211 or LOC103651195 or GRMZM2G703211 or LOC100192490 or GRMZM2G703211 or LOC100281461 or GRMZM2G703211 or LOC100382878 or GRMZM2G703211 or LOC100281180 or GRMZM2G703211 or LOC100216976 or LOC100279257 or LOC103641384 or LOC100279257 or LOC103641384 or LOC100279257 or LOC100383730 or LOC100279257 or LOC100283089 or LOC100279257 or LOC100276512 or LOC100279257 or LOC103634830 or LOC100279257 or LOC103634998 or LOC100279257 or LOC100304289 or LOC100279257 or LOC100382205 or LOC100279257 or LOC103637385 or LOC100279257 or LOC103636636 or LOC100279257 or LOC100280976 or LOC100279257 or LOC100280328 or LOC100279257 or LOC103629688 or LOC100279257 or LOC100285881 or LOC100279257 or GRMZM2G310758 or LOC100279257 or LOC100283124 or LOC100279257 or LOC100193034 or LOC100279257 or LOC103630716 or LOC100279257 or LOC103627795 or LOC100279257 or LOC542010 or LOC100279257 or LOC100194371 or LOC100279257 or LOC103651195 or LOC100279257 or LOC100192490 or LOC100279257 or LOC100281461 or LOC100279257 or LOC100382878 or LOC100279257 or LOC100281180 or LOC100279257 or LOC100216976 or LOC103641384 or LOC103641384 or LOC103641384 or LOC100383730 or LOC103641384 or LOC100283089 or LOC103641384 or LOC100276512 or LOC103641384 or LOC103634830 or LOC103641384 or LOC103634998 or LOC103641384 or LOC100304289 or LOC103641384 or LOC100382205 or LOC103641384 or LOC103637385 or LOC103641384 or LOC103636636 or LOC103641384 or LOC100280976 or LOC103641384 or LOC100280328 or LOC103641384 or LOC103629688 or LOC103641384 or LOC100285881 or LOC103641384 or GRMZM2G310758 or LOC103641384 or LOC100283124 or LOC103641384 or LOC100193034 or LOC103641384 or LOC103630716 or LOC103641384 or LOC103627795 or LOC103641384 or LOC542010 or LOC103641384 or LOC100194371 or LOC103641384 or LOC103651195 or LOC103641384 or LOC100192490 or LOC103641384 or LOC100281461 or LOC103641384 or LOC100382878 or LOC103641384 or LOC100281180 or LOC103641384 or LOC100216976 or LOC103641384 or LOC100383730 or LOC103641384 or LOC100283089 or LOC103641384 or LOC100276512 or LOC103641384 or LOC103634830 or LOC103641384 or LOC103634998 or LOC103641384 or LOC100304289 or LOC103641384 or LOC100382205 or LOC103641384 or LOC103637385 or LOC103641384 or LOC103636636 or LOC103641384 or LOC100280976 or LOC103641384 or LOC100280328 or LOC103641384 or LOC103629688 or LOC103641384 or LOC100285881 or LOC103641384 or GRMZM2G310758 or LOC103641384 or LOC100283124 or LOC103641384 or LOC100193034 or LOC103641384 or LOC103630716 or LOC103641384 or LOC103627795 or LOC103641384 or LOC542010 or LOC103641384 or LOC100194371 or LOC103641384 or LOC103651195 or LOC103641384 or LOC100192490 or LOC103641384 or LOC100281461 or LOC103641384 or LOC100382878 or LOC103641384 or LOC100281180 or LOC103641384 or LOC100216976 or LOC100383730 or LOC100283089 or LOC100383730 or LOC100276512 or LOC100383730 or LOC103634830 or LOC100383730 or LOC103634998 or LOC100383730 or LOC100304289 or LOC100383730 or LOC100382205 or LOC100383730 or LOC103637385 or LOC100383730 or LOC103636636 or LOC100383730 or LOC100280976 or LOC100383730 or LOC100280328 or LOC100383730 or LOC103629688 or LOC100383730 or LOC100285881 or LOC100383730 or GRMZM2G310758 or LOC100383730 or LOC100283124 or LOC100383730 or LOC100193034 or LOC100383730 or LOC103630716 or LOC100383730 or LOC103627795 or LOC100383730 or LOC542010 or LOC100383730 or LOC100194371 or LOC100383730 or LOC103651195 or LOC100383730 or LOC100192490 or LOC100383730 or LOC100281461 or LOC100383730 or LOC100382878 or LOC100383730 or LOC100281180 or LOC100383730 or LOC100216976 or LOC100283089 or LOC100276512 or LOC100283089 or LOC103634830 or LOC100283089 or LOC103634998 or LOC100283089 or LOC100304289 or LOC100283089 or LOC100382205 or LOC100283089 or LOC103637385 or LOC100283089 or LOC103636636 or LOC100283089 or LOC100280976 or LOC100283089 or LOC100280328 or LOC100283089 or LOC103629688 or LOC100283089 or LOC100285881 or LOC100283089 or GRMZM2G310758 or LOC100283089 or LOC100283124 or LOC100283089 or LOC100193034 or LOC100283089 or LOC103630716 or LOC100283089 or LOC103627795 or LOC100283089 or LOC542010 or LOC100283089 or LOC100194371 or LOC100283089 or LOC103651195 or LOC100283089 or LOC100192490 or LOC100283089 or LOC100281461 or LOC100283089 or LOC100382878 or LOC100283089 or LOC100281180 or LOC100283089 or LOC100216976 or LOC100276512 or LOC103634830 or LOC100276512 or LOC103634998 or LOC100276512 or LOC100304289 or LOC100276512 or LOC100382205 or LOC100276512 or LOC103637385 or LOC100276512 or LOC103636636 or LOC100276512 or LOC100280976 or LOC100276512 or LOC100280328 or LOC100276512 or LOC103629688 or LOC100276512 or LOC100285881 or LOC100276512 or GRMZM2G310758 or LOC100276512 or LOC100283124 or LOC100276512 or LOC100193034 or LOC100276512 or LOC103630716 or LOC100276512 or LOC103627795 or LOC100276512 or LOC542010 or LOC100276512 or LOC100194371 or LOC100276512 or LOC103651195 or LOC100276512 or LOC100192490 or LOC100276512 or LOC100281461 or LOC100276512 or LOC100382878 or LOC100276512 or LOC100281180 or LOC100276512 or LOC100216976 or LOC103634830 or LOC103634998 or LOC103634830 or LOC100304289 or LOC103634830 or LOC100382205 or LOC103634830 or LOC103637385 or LOC103634830 or LOC103636636 or LOC103634830 or LOC100280976 or LOC103634830 or LOC100280328 or LOC103634830 or LOC103629688 or LOC103634830 or LOC100285881 or LOC103634830 or GRMZM2G310758 or LOC103634830 or LOC100283124 or LOC103634830 or LOC100193034 or LOC103634830 or LOC103630716 or LOC103634830 or LOC103627795 or LOC103634830 or LOC542010 or LOC103634830 or LOC100194371 or LOC103634830 or LOC103651195 or LOC103634830 or LOC100192490 or LOC103634830 or LOC100281461 or LOC103634830 or LOC100382878 or LOC103634830 or LOC100281180 or LOC103634830 or LOC100216976 or LOC103634998 or LOC100304289 or LOC103634998 or LOC100382205 or LOC103634998 or LOC103637385 or LOC103634998 or LOC103636636 or LOC103634998 or LOC100280976 or LOC103634998 or LOC100280328 or LOC103634998 or LOC103629688 or LOC103634998 or LOC100285881 or LOC103634998 or GRMZM2G310758 or LOC103634998 or LOC100283124 or LOC103634998 or LOC100193034 or LOC103634998 or LOC103630716 or LOC103634998 or LOC103627795 or LOC103634998 or LOC542010 or LOC103634998 or LOC100194371 or LOC103634998 or LOC103651195 or LOC103634998 or LOC100192490 or LOC103634998 or LOC100281461 or LOC103634998 or LOC100382878 or LOC103634998 or LOC100281180 or LOC103634998 or LOC100216976 or LOC100304289 or LOC100382205 or LOC100304289 or LOC103637385 or LOC100304289 or LOC103636636 or LOC100304289 or LOC100280976 or LOC100304289 or LOC100280328 or LOC100304289 or LOC103629688 or LOC100304289 or LOC100285881 or LOC100304289 or GRMZM2G310758 or LOC100304289 or LOC100283124 or LOC100304289 or LOC100193034 or LOC100304289 or LOC103630716 or LOC100304289 or LOC103627795 or LOC100304289 or LOC542010 or LOC100304289 or LOC100194371 or LOC100304289 or LOC103651195 or LOC100304289 or LOC100192490 or LOC100304289 or LOC100281461 or LOC100304289 or LOC100382878 or LOC100304289 or LOC100281180 or LOC100304289 or LOC100216976 or LOC100382205 or LOC103637385 or LOC100382205 or LOC103636636 or LOC100382205 or LOC100280976 or LOC100382205 or LOC100280328 or LOC100382205 or LOC103629688 or LOC100382205 or LOC100285881 or LOC100382205 or GRMZM2G310758 or LOC100382205 or LOC100283124 or LOC100382205 or LOC100193034 or LOC100382205 or LOC103630716 or LOC100382205 or LOC103627795 or LOC100382205 or LOC542010 or LOC100382205 or LOC100194371 or LOC100382205 or LOC103651195 or LOC100382205 or LOC100192490 or LOC100382205 or LOC100281461 or LOC100382205 or LOC100382878 or LOC100382205 or LOC100281180 or LOC100382205 or LOC100216976 or LOC103637385 or LOC103636636 or LOC103637385 or LOC100280976 or LOC103637385 or LOC100280328 or LOC103637385 or LOC103629688 or LOC103637385 or LOC100285881 or LOC103637385 or GRMZM2G310758 or LOC103637385 or LOC100283124 or LOC103637385 or LOC100193034 or LOC103637385 or LOC103630716 or LOC103637385 or LOC103627795 or LOC103637385 or LOC542010 or LOC103637385 or LOC100194371 or LOC103637385 or LOC103651195 or LOC103637385 or LOC100192490 or LOC103637385 or LOC100281461 or LOC103637385 or LOC100382878 or LOC103637385 or LOC100281180 or LOC103637385 or LOC100216976 or LOC103636636 or LOC100280976 or LOC103636636 or LOC100280328 or LOC103636636 or LOC103629688 or LOC103636636 or LOC100285881 or LOC103636636 or GRMZM2G310758 or LOC103636636 or LOC100283124 or LOC103636636 or LOC100193034 or LOC103636636 or LOC103630716 or LOC103636636 or LOC103627795 or LOC103636636 or LOC542010 or LOC103636636 or LOC100194371 or LOC103636636 or LOC103651195 or LOC103636636 or LOC100192490 or LOC103636636 or LOC100281461 or LOC103636636 or LOC100382878 or LOC103636636 or LOC100281180 or LOC103636636 or LOC100216976 or LOC100280976 or LOC100280328 or LOC100280976 or LOC103629688 or LOC100280976 or LOC100285881 or LOC100280976 or GRMZM2G310758 or LOC100280976 or LOC100283124 or LOC100280976 or LOC100193034 or LOC100280976 or LOC103630716 or LOC100280976 or LOC103627795 or LOC100280976 or LOC542010 or LOC100280976 or LOC100194371 or LOC100280976 or LOC103651195 or LOC100280976 or LOC100192490 or LOC100280976 or LOC100281461 or LOC100280976 or LOC100382878 or LOC100280976 or LOC100281180 or LOC100280976 or LOC100216976 or LOC100280328 or LOC103629688 or LOC100280328 or LOC100285881 or LOC100280328 or GRMZM2G310758 or LOC100280328 or LOC100283124 or LOC100280328 or LOC100193034 or LOC100280328 or LOC103630716 or LOC100280328 or LOC103627795 or LOC100280328 or LOC542010 or LOC100280328 or LOC100194371 or LOC100280328 or LOC103651195 or LOC100280328 or LOC100192490 or LOC100280328 or LOC100281461 or LOC100280328 or LOC100382878 or LOC100280328 or LOC100281180 or LOC100280328 or LOC100216976 or LOC103629688 or LOC100285881 or LOC103629688 or GRMZM2G310758 or LOC103629688 or LOC100283124 or LOC103629688 or LOC100193034 or LOC103629688 or LOC103630716 or LOC103629688 or LOC103627795 or LOC103629688 or LOC542010 or LOC103629688 or LOC100194371 or LOC103629688 or LOC103651195 or LOC103629688 or LOC100192490 or LOC103629688 or LOC100281461 or LOC103629688 or LOC100382878 or LOC103629688 or LOC100281180 or LOC103629688 or LOC100216976 or LOC100285881 or GRMZM2G310758 or LOC100285881 or LOC100283124 or LOC100285881 or LOC100193034 or LOC100285881 or LOC103630716 or LOC100285881 or LOC103627795 or LOC100285881 or LOC542010 or LOC100285881 or LOC100194371 or LOC100285881 or LOC103651195 or LOC100285881 or LOC100192490 or LOC100285881 or LOC100281461 or LOC100285881 or LOC100382878 or LOC100285881 or LOC100281180 or LOC100285881 or LOC100216976 or GRMZM2G310758 or LOC100283124 or GRMZM2G310758 or LOC100193034 or GRMZM2G310758 or LOC103630716 or GRMZM2G310758 or LOC103627795 or GRMZM2G310758 or LOC542010 or GRMZM2G310758 or LOC100194371 or GRMZM2G310758 or LOC103651195 or GRMZM2G310758 or LOC100192490 or GRMZM2G310758 or LOC100281461 or GRMZM2G310758 or LOC100382878 or GRMZM2G310758 or LOC100281180 or GRMZM2G310758 or LOC100216976 or LOC100283124 or LOC100193034 or LOC100283124 or LOC103630716 or LOC100283124 or LOC103627795 or LOC100283124 or LOC542010 or LOC100283124 or LOC100194371 or LOC100283124 or LOC103651195 or LOC100283124 or LOC100192490 or LOC100283124 or LOC100281461 or LOC100283124 or LOC100382878 or LOC100283124 or LOC100281180 or LOC100283124 or LOC100216976 or LOC100193034 or LOC103630716 or LOC100193034 or LOC103627795 or LOC100193034 or LOC542010 or LOC100193034 or LOC100194371 or LOC100193034 or LOC103651195 or LOC100193034 or LOC100192490 or LOC100193034 or LOC100281461 or LOC100193034 or LOC100382878 or LOC100193034 or LOC100281180 or LOC100193034 or LOC100216976 or LOC103630716 or LOC103627795 or LOC103630716 or LOC542010 or LOC103630716 or LOC100194371 or LOC103630716 or LOC103651195 or LOC103630716 or LOC100192490 or LOC103630716 or LOC100281461 or LOC103630716 or LOC100382878 or LOC103630716 or LOC100281180 or LOC103630716 or LOC100216976 or LOC103627795 or LOC542010 or LOC103627795 or LOC100194371 or LOC103627795 or LOC103651195 or LOC103627795 or LOC100192490 or LOC103627795 or LOC100281461 or LOC103627795 or LOC100382878 or LOC103627795 or LOC100281180 or LOC103627795 or LOC100216976 or LOC542010 or LOC100194371 or LOC542010 or LOC103651195 or LOC542010 or LOC100192490 or LOC542010 or LOC100281461 or LOC542010 or LOC100382878 or LOC542010 or LOC100281180 or LOC542010 or LOC100216976 or LOC100194371 or LOC103651195 or LOC100194371 or LOC100192490 or LOC100194371 or LOC100281461 or LOC100194371 or LOC100382878 or LOC100194371 or LOC100281180 or LOC100194371 or LOC100216976 or LOC103651195 or LOC100192490 or LOC103651195 or LOC100281461 or LOC103651195 or LOC100382878 or LOC103651195 or LOC100281180 or LOC103651195 or LOC100216976 or LOC100192490 or LOC100281461 or LOC100192490 or LOC100382878 or LOC100192490 or LOC100281180 or LOC100192490 or LOC100216976 or LOC100281461 or LOC100382878 or LOC100281461 or LOC100281180 or LOC100281461 or LOC100216976 or LOC100382878 or LOC100281180 or LOC100382878 or LOC100216976 or LOC100281180 or LOC100216976.
- Acetyl-CoA + Phenylethyl Alcohol ⇌ Phenethyl Acetate + CoA in the  Mesophyll plastid. MR01082[q], no gene assigned.
- Oxygen + Donor-H2 + All-Trans-Neurosporene → 2 H2O + Acceptor + 7',9'-cis-lycopene in the  Mesophyll plastid. MR00333[q], encoded by GRMZM2G454952.
- H2O + Acceptor + Aldehyde ⇌ Donor-H2 + Carboxylate in the  Mesophyll plastid. aldehyde acceptor oxidoreductase, encoded by LOC100384368.
- H2O + CDP + Donor-H2 → dCDP + Acceptor in the  Mesophyll plastid. MR00348[q], encoded by LOC100284475.
- H2O + Acceptor + 4-Hydroxybenzoate → Oxygen + Donor-H2 + 4-Hydroxybenzaldehyde in the  Mesophyll plastid. rxn05959, encoded by GRMZM2G410515.
- Oxygen + Donor-H2 + Oleoyl-[Acyl-Carrier Protein] → 2 H2O + Acceptor + Linolenic Acid in the  Mesophyll plastid. MR01076[q], no gene assigned.
- Acceptor + Ubiquinol ⇌ Donor-H2 + Ubiquinone in the  Mesophyll plastid. NADH ubiquinone oxidoreductase, encoded by (LOC100191453 and LOC100281028 and GRMZM2G051613 and GRMZM2G051613 and LOC100283425 and GRMZM2G450705 and GRMZM2G335564 and LOC100282224 and LOC103634509 and LOC100282004 and LOC100194239 and LOC100272681 and LOC100282004 and LOC100194239 and LOC100272681 and LOC100283425 and LOC100191453 and LOC100282224) or AC195340.3_FG002 or LOC100282384 or AC195340.3_FG002 or LOC100279865 or LOC103636591 or LOC100282384 or LOC100191555 or LOC100191555 or LOC100191555 or LOC100191555 or GRMZM2G030510 or GRMZM2G469489 or GRMZM2G405584 or GRMZM2G444541 or GRMZM2G405584 or GRMZM2G442129 or GRMZM2G442129 or GRMZM2G407924 or GRMZM2G407924 or GRMZM2G030510 or GRMZM2G405584 or GRMZM2G141605 or LOC100282690 or GRMZM2G070685 or GRMZM2G448142 or GRMZM2G444541 or LOC103629626.
- Oxygen + Donor-H2 + Linolenic Acid → 2 H2O + Acceptor + Alpha Linoleic-Acp in the  Mesophyll plastid. MR01078[q], no gene assigned.
- Acceptor + 2,6-Dihydroxycyclohexane-1-Carboxyl-CoA → Donor-H2 + 6-Oxo-2-Hydroxycyclohexane-1-Carboxyl-CoA in the  Mesophyll plastid. rxn06939, encoded by LOC100280420 or LOC100273876.
- 3 Oxygen + 3 Donor-H2 + Heme → 3 H2O + 3 Acceptor + Carbon-Monoxide + Fe+2 + Biliverdin in the  Mesophyll plastid. Heme, hydrogen-donor oxygen oxidoreductase (alpha-methylene-oxydizing, hydroxylating), encoded by LOC100193737 or LOC103638679 or LOC100193737 or LOC100192807 or LOC103638679 or LOC100192807.
- Oxygen + Donor-H2 + Beta-Zeacarotene → 2 H2O + Acceptor + Gamma-Carotene in the  Mesophyll plastid. rxn11626, encoded by GRMZM2G454952.
- Gamma-Carotene → Alpha-Carotene in the  Mesophyll plastid. MR00983[q], encoded by GRMZM2G012966.
- H+ + NADPH + Oxygen + Alpha-Carotene → H2O + NADP + Zeinoxanthin in the  Mesophyll plastid. MR00465[q], encoded by GRMZM2G163683 or LOC103631225 or GRMZM2G163683 or LOC100281693 or GRMZM2G163683 or LOC732775 or GRMZM2G163683 or LOC103627895 or GRMZM2G163683 or LOC732825 or LOC103631225 or LOC100281693 or LOC103631225 or LOC732775 or LOC103631225 or LOC103627895 or LOC103631225 or LOC732825 or LOC100281693 or LOC732775 or LOC100281693 or LOC103627895 or LOC100281693 or LOC732825 or LOC732775 or LOC103627895 or LOC732775 or LOC732825 or LOC103627895 or LOC732825.
- H+ + NADPH + Oxygen + Zeinoxanthin → H2O + NADP + Lutein in the  Mesophyll plastid. MR00466[q], encoded by LOC103637620.
- H2O + Alpha Linoleic-Acp → Acp + (9Z,12Z,15Z)-Octadecatrienoic Acid in the  Mesophyll plastid. MR01079[q], no gene assigned.
- H2O + Linolenic Acid → Acp + Linoleic-Acp in the  Mesophyll plastid. MR01077[q], no gene assigned.
- H2O + Acyl Phosphate ⇌ Orthophosphate + Carboxylate in the  Mesophyll plastid. Acyl phosphate phosphohydrolase, encoded by LOC103638230 or LOC100280786.
- 7,9,9'-Tricis-Neurosporene → 9'-cis-neurosporene in the  Mesophyll plastid. MR00913[q], no gene assigned.
- CoA + ATP + C18:2-Ffa ⇌ Diphosphate + AMP + C18:2-Fa_CoA in the  Mesophyll plastid. MR00699[q], encoded by LOC100281538 or LOC100281538 or LOC100281538 or LOC103640823 or LOC100281538 or LOC100279270 or LOC100281538 or LOC103632349 or LOC100281538 or LOC100304373 or LOC100281538 or LOC100304373 or LOC100281538 or LOC100281546 or LOC100281538 or LOC103654554 or LOC100281538 or LOC100281785 or LOC100281538 or LOC100283944 or LOC100281538 or LOC100383523 or LOC100281538 or LOC103632349 or LOC100281538 or LOC100283944 or LOC100281538 or LOC100285568 or LOC100281538 or LOC103640823 or LOC100281538 or LOC100279270 or LOC100281538 or LOC103632349 or LOC100281538 or LOC100304373 or LOC100281538 or LOC100304373 or LOC100281538 or LOC100281546 or LOC100281538 or LOC103654554 or LOC100281538 or LOC100281785 or LOC100281538 or LOC100283944 or LOC100281538 or LOC100383523 or LOC100281538 or LOC103632349 or LOC100281538 or LOC100283944 or LOC100281538 or LOC100285568 or LOC103640823 or LOC100279270 or LOC103640823 or LOC103632349 or LOC103640823 or LOC100304373 or LOC103640823 or LOC100304373 or LOC103640823 or LOC100281546 or LOC103640823 or LOC103654554 or LOC103640823 or LOC100281785 or LOC103640823 or LOC100283944 or LOC103640823 or LOC100383523 or LOC103640823 or LOC103632349 or LOC103640823 or LOC100283944 or LOC103640823 or LOC100285568 or LOC100279270 or LOC103632349 or LOC100279270 or LOC100304373 or LOC100279270 or LOC100304373 or LOC100279270 or LOC100281546 or LOC100279270 or LOC103654554 or LOC100279270 or LOC100281785 or LOC100279270 or LOC100283944 or LOC100279270 or LOC100383523 or LOC100279270 or LOC103632349 or LOC100279270 or LOC100283944 or LOC100279270 or LOC100285568 or LOC103632349 or LOC100304373 or LOC103632349 or LOC100304373 or LOC103632349 or LOC100281546 or LOC103632349 or LOC103654554 or LOC103632349 or LOC100281785 or LOC103632349 or LOC100283944 or LOC103632349 or LOC100383523 or LOC103632349 or LOC103632349 or LOC103632349 or LOC100283944 or LOC103632349 or LOC100285568 or LOC100304373 or LOC100304373 or LOC100304373 or LOC100281546 or LOC100304373 or LOC103654554 or LOC100304373 or LOC100281785 or LOC100304373 or LOC100283944 or LOC100304373 or LOC100383523 or LOC100304373 or LOC103632349 or LOC100304373 or LOC100283944 or LOC100304373 or LOC100285568 or LOC100304373 or LOC100281546 or LOC100304373 or LOC103654554 or LOC100304373 or LOC100281785 or LOC100304373 or LOC100283944 or LOC100304373 or LOC100383523 or LOC100304373 or LOC103632349 or LOC100304373 or LOC100283944 or LOC100304373 or LOC100285568 or LOC100281546 or LOC103654554 or LOC100281546 or LOC100281785 or LOC100281546 or LOC100283944 or LOC100281546 or LOC100383523 or LOC100281546 or LOC103632349 or LOC100281546 or LOC100283944 or LOC100281546 or LOC100285568 or LOC103654554 or LOC100281785 or LOC103654554 or LOC100283944 or LOC103654554 or LOC100383523 or LOC103654554 or LOC103632349 or LOC103654554 or LOC100283944 or LOC103654554 or LOC100285568 or LOC100281785 or LOC100283944 or LOC100281785 or LOC100383523 or LOC100281785 or LOC103632349 or LOC100281785 or LOC100283944 or LOC100281785 or LOC100285568 or LOC100283944 or LOC100383523 or LOC100283944 or LOC103632349 or LOC100283944 or LOC100283944 or LOC100283944 or LOC100285568 or LOC100383523 or LOC103632349 or LOC100383523 or LOC100283944 or LOC100383523 or LOC100285568 or LOC103632349 or LOC100283944 or LOC103632349 or LOC100285568 or LOC100283944 or LOC100285568.
- Glycerol-3P + C18:2-Fa_CoA ⇌ CoA + C18:2-Lpa in the  Mesophyll plastid. 18 2 LPA synthesis, no gene assigned.
- C18:2-Fa_CoA + C18:2-Lpa → CoA + 18:2/18:2-PA in the  Mesophyll plastid. (18 2)-LPA to (18 2-18 2)-PA, no gene assigned.
- H2O + 18:2/18:2-PA → Orthophosphate + (18:2-18:2)-DAG in the  Mesophyll plastid. (18 2-18 2) PA to (18 2-18 2)-DAG, no gene assigned.
- UDP-Alpha-D-Galactose + (18:2-18:2)-DAG ⇌ UDP + 18:2/18:2-MGDG in the  Mesophyll plastid. (18 2-18 2)-DAG to (18 2-18 2)-MGDG, no gene assigned.
- 18:2/18:2-MGDG → 2 H+ + 18:2/18:3-MGDG in the  Mesophyll plastid. 18 2-18 2-MGDG to 18 2-18 3-MGDG, no gene assigned.
- 18:2/18:3-MGDG → 2 H+ + 18:3/18:3-MGDG in the  Mesophyll plastid. 18 2-18 3-MGDG to 18 3-18 3-MGDG, no gene assigned.
- UDP-Alpha-D-Galactose + 18:3/18:3-MGDG ⇌ UDP + 18:3/18:3-DGDG in the  Mesophyll plastid. (18 3-18 3)-MGDG to (18 3-18 3)-DGDG, no gene assigned.
- 18:2/18:2-MGDG → 2 H+ + 18:3/18:2-MGDG in the  Mesophyll plastid. 18 2-18 2-MGDG to 18 3-18 2-MGDG, no gene assigned.
- 18:3/18:2-MGDG → 2 H+ + 18:3/18:3-MGDG in the  Mesophyll plastid. 18 3-18 2-MGDG to 18 3-18 3-MGDG, no gene assigned.
- UDP-Alpha-D-Galactose + 18:2/18:2-MGDG ⇌ UDP + 18:2/18:2-DGDG in the  Mesophyll plastid. (18 2-18 2)-MGDG to (18 2-18 2)-DGDG, no gene assigned.
- 18:2/18:2-DGDG → 2 H+ + 18:2/18:3-DGDG in the  Mesophyll plastid. 18 2-18 2-DGDG to 18 2-18 3-DGDG, no gene assigned.
- 18:2/18:3-DGDG → 2 H+ + 18:3/18:3-DGDG in the  Mesophyll plastid. 18 2-18 3-DGDG to 18 3-18 3-DGDG, no gene assigned.
- 18:2/18:2-DGDG → 2 H+ + 18:3/18:2-DGDG in the  Mesophyll plastid. 18 2-18 2-DGDG to 18 3-18 2-DGDG, no gene assigned.
- 18:3/18:2-DGDG → 2 H+ + 18:3/18:3-DGDG in the  Mesophyll plastid. 18 3-18 2-DGDG to 18 3-18 3-DGDG, no gene assigned.
- H2O + (18:2-18:2)-DAG → C18:2-Ffa + (18:2)-2AG in the  Mesophyll plastid. (18 2-18 2)-DAG to (18 2)-2AG and Linoleate, no gene assigned.
- (18:2)-2AG → (18:2)-1AG in the  Mesophyll plastid. (18 2)-2AG to (18 2)-1AG, no gene assigned.
- H2O + (18:2)-1AG → C18:2-Ffa + Glycerol in the  Mesophyll plastid. (18 2)-1AG to Linoleate, no gene assigned.
- CTP + 18:2/18:2-PA → Diphosphate + (18:2-18:2)-CDP-DAG in the  Mesophyll plastid. (18 2-18 2)-PA to (18 2-18 2)-CDP-DAG, no gene assigned.
- Glycerol-3P + (18:2-18:2)-CDP-DAG → CMP + (18:2-18:2)-PGP in the  Mesophyll plastid. (18 2-18 2)-CDP-DAG to (18 2-18 2)-PGP, no gene assigned.
- H2O + (18:2-18:2)-PGP → Orthophosphate + (18:2-18:2)-PG in the  Mesophyll plastid. (18 2-18 2)-PGP to (18 2-18 2)-PG, no gene assigned.
- H2O + (18:2-18:2)-PG → Glycerol-3P + (18:2-18:2)-DAG in the  Mesophyll plastid. (18 2-18 2)-PG to (18 2-18 2)-DAG, no gene assigned.